iECSE_1348 (pascalaldo/bigg_models_data): Cell Envelope Biosynthesis
Organism: an organism or community that the file does not name
132 reactions and 49 genes.

1. 3-oxoacyl-[acyl-carrier-protein] reductase (n-C4:0) (3OAR40), EC 1.1.1.100
   NADPH + Acetoacetyl-ACP + H+ <-> (3R)-3-Hydroxyacyl-[acyl-carrier protein] + NADP+  (cytosol)
   Genes: ECSE_1157

2. 3-hydroxyacyl-[acyl-carrier-protein] dehydratase (n-C4:0) (3HAD40), EC 4.2.1.58
   (3R)-3-Hydroxyacyl-[acyl-carrier protein] -> But-2-enoyl-[acyl-carrier protein] + H2O  (cytosol)
   Genes: ECSE_1015 or ECSE_0179

3. enoyl-[acyl-carrier-protein] reductase (NADH) (n-C4:0) (EAR40x), EC 2.3.1.-
   But-2-enoyl-[acyl-carrier protein] + H+ + NADH -> NAD+ + Butyryl-ACP (n-C4:0ACP)  (cytosol)
   Genes: ECSE_1340

4. 3-oxoacyl-[acyl-carrier-protein] synthase (n-C6:0) (3OAS60), EC 2.3.1.86
   Butyryl-ACP (n-C4:0ACP) + H+ + Malonyl-[acyl-carrier protein] -> 3-Oxohexanoyl-[acyl-carrier protein] + CO2 + acyl carrier protein  (cytosol)
   Genes: ECSE_1159 or ECSE_2632

5. 3-oxoacyl-[acyl-carrier-protein] reductase (n-C6:0) (3OAR60), EC 1.1.1.100, 2.3.1.-, 2.3.1.85
   3-Oxohexanoyl-[acyl-carrier protein] + H+ + NADPH <-> NADP+ + (R)-3-Hydroxyhexanoyl-[acyl-carrier protein]  (cytosol)
   Genes: ECSE_1157

6. 3-hydroxyacyl-[acyl-carrier-protein] dehydratase (n-C6:0) (3HAD60), EC 2.3.1.-, 2.3.1.85, 2.3.1.86
   (R)-3-Hydroxyhexanoyl-[acyl-carrier protein] -> trans-Hex-2-enoyl-[acyl-carrier protein] + H2O  (cytosol)
   Genes: ECSE_1015 or ECSE_0179

7. enoyl-[acyl-carrier-protein] reductase (NADH) (n-C6:0) (EAR60x), EC 2.3.1.-
   trans-Hex-2-enoyl-[acyl-carrier protein] + H+ + NADH -> NAD+ + Hexanoyl-ACP (n-C6:0ACP)  (cytosol)
   Genes: ECSE_1340

8. 3-oxoacyl-[acyl-carrier-protein] synthase (n-C8:0) (3OAS80), EC 2.3.1.86
   Hexanoyl-ACP (n-C6:0ACP) + Malonyl-[acyl-carrier protein] + H+ -> CO2 + 3-Oxooctanoyl-[acyl-carrier protein] + acyl carrier protein  (cytosol)
   Genes: ECSE_2632 or ECSE_1159

9. 3-oxoacyl-[acyl-carrier-protein] reductase (n-C8:0) (3OAR80), EC 1.1.1.100, 2.3.1.-, 2.3.1.85
   H+ + NADPH + 3-Oxooctanoyl-[acyl-carrier protein] <-> NADP+ + (R)-3-Hydroxyoctanoyl-[acyl-carrier protein]  (cytosol)
   Genes: ECSE_1157

10. 3-hydroxyacyl-[acyl-carrier-protein] dehydratase (n-C8:0) (3HAD80), EC 2.3.1.-, 2.3.1.85, 2.3.1.86
   (R)-3-Hydroxyoctanoyl-[acyl-carrier protein] -> trans-Oct-2-enoyl-[acyl-carrier protein] + H2O  (cytosol)
   Genes: ECSE_1015 or ECSE_0179

11. enoyl-[acyl-carrier-protein] reductase (NADH) (n-C8:0) (EAR80x), EC 2.3.1.-
   trans-Oct-2-enoyl-[acyl-carrier protein] + H+ + NADH -> NAD+ + Octanoyl-ACP (n-C8:0ACP)  (cytosol)
   Genes: ECSE_1340

12. 3-oxoacyl-[acyl-carrier-protein] synthase (n-C10:0) (3OAS100), EC 2.3.1.86
   Octanoyl-ACP (n-C8:0ACP) + H+ + Malonyl-[acyl-carrier protein] -> 3-Oxodecanoyl-[acyl-carrier protein] + CO2 + acyl carrier protein  (cytosol)
   Genes: ECSE_2632 or ECSE_1159

13. 3-oxoacyl-[acyl-carrier-protein] reductase (n-C10:0) (3OAR100), EC 1.1.1.100, 2.3.1.-, 2.3.1.85
   3-Oxodecanoyl-[acyl-carrier protein] + H+ + NADPH <-> NADP+ + (R)-3-Hydroxydecanoyl-[acyl-carrier protein]  (cytosol)
   Genes: ECSE_1157

14. 3-hydroxyacyl-[acyl-carrier-protein] dehydratase (n-C10:0) (3HAD100), EC 2.3.1.-, 2.3.1.85, 2.3.1.86
   (R)-3-Hydroxydecanoyl-[acyl-carrier protein] -> trans-Dec-2-enoyl-[acyl-carrier protein] + H2O  (cytosol)
   Genes: ECSE_1015 or ECSE_0179

15. enoyl-[acyl-carrier-protein] reductase (NADH) (n-C10:0) (EAR100x), EC 2.3.1.-
   trans-Dec-2-enoyl-[acyl-carrier protein] + H+ + NADH -> NAD+ + Decanoyl-ACP (n-C10:0ACP)  (cytosol)
   Genes: ECSE_1340

16. 3-oxoacyl-[acyl-carrier-protein] synthase (n-C12:0) (3OAS120), EC 2.3.1.86
   Decanoyl-ACP (n-C10:0ACP) + H+ + Malonyl-[acyl-carrier protein] -> 3-Oxododecanoyl-[acyl-carrier protein] + CO2 + acyl carrier protein  (cytosol)
   Genes: ECSE_1159 or ECSE_2632

17. 3-oxoacyl-[acyl-carrier-protein] reductase (n-C12:0) (3OAR120), EC 1.1.1.100, 2.3.1.-, 2.3.1.85
   3-Oxododecanoyl-[acyl-carrier protein] + H+ + NADPH <-> NADP+ + (R)-3-Hydroxydodecanoyl-[acyl-carrier protein]  (cytosol)
   Genes: ECSE_1157

18. 3-hydroxyacyl-[acyl-carrier-protein] dehydratase (n-C12:0) (3HAD120), EC 2.3.1.-, 2.3.1.85, 2.3.1.86
   (R)-3-Hydroxydodecanoyl-[acyl-carrier protein] -> trans-Dodec-2-enoyl-[acyl-carrier protein] + H2O  (cytosol)
   Genes: ECSE_0179 or ECSE_1015

19. enoyl-[acyl-carrier-protein] reductase (NADH) (n-C12:0) (EAR120x), EC 2.3.1.-
   trans-Dodec-2-enoyl-[acyl-carrier protein] + H+ + NADH -> NAD+ + Dodecanoyl-ACP (n-C12:0ACP)  (cytosol)
   Genes: ECSE_1340

20. 3-oxoacyl-[acyl-carrier-protein] synthase (n-C14:0) (3OAS140), EC 2.3.1.86
   Dodecanoyl-ACP (n-C12:0ACP) + H+ + Malonyl-[acyl-carrier protein] -> acyl carrier protein + CO2 + 3-Oxotetradecanoyl-[acyl-carrier protein]  (cytosol)
   Genes: ECSE_2632 or ECSE_1159

21. 3-oxoacyl-[acyl-carrier-protein] reductase (n-C14:0) (3OAR140), EC 1.1.1.100, 2.3.1.-, 2.3.1.85
   H+ + NADPH + 3-Oxotetradecanoyl-[acyl-carrier protein] <-> NADP+ + (R)-3-Hydroxytetradecanoyl-[acyl-carrier protein]  (cytosol)
   Genes: ECSE_1157

22. 3-hydroxyacyl-[acyl-carrier-protein] dehydratase (n-C14:0) (3HAD140), EC 2.3.1.-, 2.3.1.85, 2.3.1.86
   (R)-3-Hydroxytetradecanoyl-[acyl-carrier protein] -> H2O + trans-Tetradec-2-enoyl-[acyl-carrier protein]  (cytosol)
   Genes: ECSE_1015 or ECSE_0179

23. enoyl-[acyl-carrier-protein] reductase (NADH) (n-C14:0) (EAR140x), EC 2.3.1.-
   trans-Tetradec-2-enoyl-[acyl-carrier protein] + H+ + NADH -> NAD+ + Myristoyl-ACP (n-C14:0ACP)  (cytosol)
   Genes: ECSE_1340

24. 3-oxoacyl-[acyl-carrier-protein] synthase (n-C16:0) (3OAS160), EC 2.3.1.86
   Myristoyl-ACP (n-C14:0ACP) + H+ + Malonyl-[acyl-carrier protein] -> CO2 + 3-Oxohexadecanoyl-[acyl-carrier protein] + acyl carrier protein  (cytosol)
   Genes: ECSE_2632 or ECSE_1159

25. 3-oxoacyl-[acyl-carrier-protein] reductase (n-C16:0) (3OAR160), EC 1.1.1.100, 2.3.1.-, 2.3.1.85
   H+ + NADPH + 3-Oxohexadecanoyl-[acyl-carrier protein] <-> NADP+ + R-3-hydroxypalmitoyl-[acyl-carrier protein]  (cytosol)
   Genes: ECSE_1157

26. 3-hydroxyacyl-[acyl-carrier-protein] dehydratase (n-C16:0) (3HAD160), EC 2.3.1.-, 2.3.1.85, 2.3.1.86
   R-3-hydroxypalmitoyl-[acyl-carrier protein] -> trans-Hexadec-2-enoyl-[acyl-carrier protein] + H2O  (cytosol)
   Genes: ECSE_1015 or ECSE_0179

27. enoyl-[acyl-carrier-protein] reductase (NADH) (n-C16:0) (EAR160x), EC 1.3.1.9
   trans-Hexadec-2-enoyl-[acyl-carrier protein] + H+ + NADH -> NAD+ + Palmitoyl-ACP (n-C16:0ACP)  (cytosol)
   Genes: ECSE_1340

28. 3-oxoacyl-[acyl-carrier-protein] synthase (n-C18:0) (3OAS180), EC 2.3.1.41
   Palmitoyl-ACP (n-C16:0ACP) + H+ + Malonyl-[acyl-carrier protein] -> 3-Oxooctadecanoyl-[acyl-carrier protein] + CO2 + acyl carrier protein  (cytosol)
   Genes: ECSE_1159 or ECSE_2632

29. 3-oxoacyl-[acyl-carrier-protein] reductase (n-C18:0) (3OAR180), EC 1.1.1.100
   3-Oxooctadecanoyl-[acyl-carrier protein] + H+ + NADPH <-> NADP+ + (R)-3-Hydroxyoctadecanoyl-[acyl-carrier protein]  (cytosol)
   Genes: ECSE_1157

30. 3-hydroxyacyl-[acyl-carrier-protein] dehydratase (n-C18:0) (3HAD180), EC 2.3.1.-, 4.2.1.-, 4.2.1.61
   (R)-3-Hydroxyoctadecanoyl-[acyl-carrier protein] -> trans-octadec-2-enoyl-[acyl-carrier protein] + H2O  (cytosol)
   Genes: ECSE_1015 or ECSE_0179

31. enoyl-[acyl-carrier-protein] reductase (NADH) (n-C18:0) (EAR180x), EC 1.3.1.9
   trans-octadec-2-enoyl-[acyl-carrier protein] + H+ + NADH -> NAD+ + Octadecanoyl-ACP (n-C18:0ACP)  (cytosol)
   Genes: ECSE_1340

32. enoyl-[acyl-carrier-protein] reductase (NADPH) (n-C18:0) (EAR180y), EC 1.3.1.10
   trans-octadec-2-enoyl-[acyl-carrier protein] + H+ + NADPH -> NADP+ + Octadecanoyl-ACP (n-C18:0ACP)  (cytosol)
   Genes: ECSE_1340

33. acyl-[acyl-carrier-protein] synthetase (n-C14:0) (AACPS1), EC 6.2.1.20
   tetradecanoate (n-C14:0) + ATP + acyl carrier protein -> Myristoyl-ACP (n-C14:0ACP) + Diphosphate + AMP  (cytosol)
   Genes: ECSE_3093 and ECSE_1158

34. fatty-acyl-ACP hydrolase (FA140ACPHi), EC 3.1.2.14
   H2O + Myristoyl-ACP (n-C14:0ACP) -> tetradecanoate (n-C14:0) + H+ + acyl carrier protein  (cytosol)
   Genes: ECSE_0425

35. acyl-[acyl-carrier-protein] synthetase  (n-C14:1) (AACPS2), EC 6.2.1.20
   ATP + tetradecenoate (n-C14:1) + acyl carrier protein -> Diphosphate + cis-tetradec-7-enoyl-[acyl-carrier protein] (n-C14:1) + AMP  (cytosol)
   Genes: ECSE_3093 and ECSE_1158

36. 3-oxoacyl-[acyl-carrier-protein] synthase (n-C16:1) (3OAS161), EC 2.3.1.41
   cis-tetradec-7-enoyl-[acyl-carrier protein] (n-C14:1) + H+ + Malonyl-[acyl-carrier protein] -> CO2 + 3-oxo-cis-palm-9-eoyl-[acyl-carrier protein] + acyl carrier protein  (cytosol)
   Genes: ECSE_2632

37. 3-oxoacyl-[acyl-carrier-protein] reductase (n-C16:1) (3OAR161), EC 1.1.1.100
   3-oxo-cis-palm-9-eoyl-[acyl-carrier protein] + H+ + NADPH -> NADP+ + (R)-3-hydroxy-cis-palm-9-eoyl-[acyl-carrier protein]  (cytosol)
   Genes: ECSE_1157

38. 3-hydroxyacyl-[acyl-carrier-protein] dehydratase (n-C16:1) (3HAD161), EC 4.2.1.61
   (R)-3-hydroxy-cis-palm-9-eoyl-[acyl-carrier protein] -> trans-3-cis-9-palmitoleoyl-[acyl-carrier protein] + H2O  (cytosol)
   Genes: ECSE_0179 or ECSE_1015

39. enoyl-[acyl-carrier-protein] reductase (NADH) (n-C16:1) (EAR161x), EC 1.3.1.9
   trans-3-cis-9-palmitoleoyl-[acyl-carrier protein] + H+ + NADH -> NAD+ + cis-hexadec-9-enoyl-[acyl-carrier protein] (n-C16:1)  (cytosol)
   Genes: ECSE_1340

40. 3-oxoacyl-[acyl-carrier-protein] synthase (n-C18:1) (3OAS181), EC 2.3.1.179
   Malonyl-[acyl-carrier protein] + H+ + cis-hexadec-9-enoyl-[acyl-carrier protein] (n-C16:1) -> acyl carrier protein + 3-oxo-cis-vacc-11-enoyl-[acyl-carrier protein] + CO2  (cytosol)
   Genes: ECSE_1159

41. 3-oxoacyl-[acyl-carrier-protein] reductase (n-C18:1) (3OAR181), EC 1.1.1.100
   3-oxo-cis-vacc-11-enoyl-[acyl-carrier protein] + H+ + NADPH -> NADP+ + (R)-3-hydroxy-cis-vacc-11-enoyl-[acyl-carrier protein]  (cytosol)
   Genes: ECSE_1157

42. 3-hydroxyacyl-[acyl-carrier-protein] dehydratase (n-C18:1) (3HAD181), EC 4.2.1.61
   (R)-3-hydroxy-cis-vacc-11-enoyl-[acyl-carrier protein] -> trans-3-cis-11-vacceoyl-[acyl-carrier protein] + H2O  (cytosol)
   Genes: ECSE_1015 or ECSE_0179

43. enoyl-[acyl-carrier-protein] reductase (NADH) (n-C18:1) (EAR181x), EC 1.3.1.9
   trans-3-cis-11-vacceoyl-[acyl-carrier protein] + H+ + NADH -> NAD+ + cis-octadec-11-enoyl-[acyl-carrier protein] (n-C18:1)  (cytosol)
   Genes: ECSE_1340

44. enoyl-[acyl-carrier-protein] reductase (NADPH) (n-C18:1) (EAR181y), EC 1.3.1.10
   trans-3-cis-11-vacceoyl-[acyl-carrier protein] + NADPH + H+ -> NADP+ + cis-octadec-11-enoyl-[acyl-carrier protein] (n-C18:1)  (cytosol)
   Genes: ECSE_1340

45. acyl-[acyl-carrier-protein] synthetase  (n-C16:0) (AACPS3), EC 6.2.1.20
   ATP + acyl carrier protein + Hexadecanoate (n-C16:0) -> Palmitoyl-ACP (n-C16:0ACP) + AMP + Diphosphate  (cytosol)
   Genes: ECSE_3093 and ECSE_1158

46. fatty-acyl-ACP hydrolase (FA160ACPHi), EC 3.1.2.14
   Palmitoyl-ACP (n-C16:0ACP) + H2O -> H+ + acyl carrier protein + Hexadecanoate (n-C16:0)  (cytosol)
   Genes: ECSE_0425

47. acyl-[acyl-carrier-protein] synthetase  (n-C16:1) (AACPS4)
   ATP + Hexadecenoate (n-C16:1) + acyl carrier protein -> AMP + Diphosphate + cis-hexadec-9-enoyl-[acyl-carrier protein] (n-C16:1)  (cytosol)
   Genes: ECSE_3093 and ECSE_1158

48. fatty-acyl-ACP hydrolase (FA161ACPHi), EC 3.1.2.14
   H2O + cis-hexadec-9-enoyl-[acyl-carrier protein] (n-C16:1) -> Hexadecenoate (n-C16:1) + H+ + acyl carrier protein  (cytosol)
   Genes: ECSE_0425

49. acyl-[acyl-carrier-protein] synthetase  (n-C18:1) (AACPS5)
   ATP + octadecenoate (n-C18:1) + acyl carrier protein -> cis-octadec-11-enoyl-[acyl-carrier protein] (n-C18:1) + Diphosphate + AMP  (cytosol)
   Genes: ECSE_3093 and ECSE_1158

50. acyl-[acyl-carrier-protein] synthetase  (n-C18:0) (AACPS6), EC 6.2.1.20
   octadecanoate (n-C18:0) + ATP + acyl carrier protein -> AMP + Diphosphate + Octadecanoyl-ACP (n-C18:0ACP)  (cytosol)
   Genes: ECSE_3093 and ECSE_1158

51. acyl-[acyl-carrier-protein] synthetase  (n-C12:0) (AACPS7), EC 6.2.1.
   ATP + Dodecanoate (n-C12:0) + acyl carrier protein -> AMP + Dodecanoyl-ACP (n-C12:0ACP) + Diphosphate  (cytosol)
   Genes: ECSE_3093 and ECSE_1158

52. fatty-acyl-ACP hydrolase (FA120ACPHi), EC 3.1.2.21
   H2O + Dodecanoyl-ACP (n-C12:0ACP) -> H+ + Dodecanoate (n-C12:0) + acyl carrier protein  (cytosol)
   Genes: ECSE_0425

53. acyl-[acyl-carrier-protein] synthetase  (n-C10:0) (AACPS8), EC 6.2.1.20
   ATP + Decanoate (n-C10:0) + acyl carrier protein -> AMP + Decanoyl-ACP (n-C10:0ACP) + Diphosphate  (cytosol)
   Genes: ECSE_3093 and ECSE_1158

54. fatty-acyl-ACP hydrolase (FA100ACPHi), EC 3.1.2.21
   H2O + Decanoyl-ACP (n-C10:0ACP) -> Decanoate (n-C10:0) + H+ + acyl carrier protein  (cytosol)
   Genes: ECSE_0425

55. acyl-[acyl-carrier-protein] synthetase  (n-C8:0) (AACPS9), EC 6.2.1.
   ATP + octanoate (n-C8:0) + acyl carrier protein -> AMP + Diphosphate + Octanoyl-ACP (n-C8:0ACP)  (cytosol)
   Genes: ECSE_3093 and ECSE_1158

56. fatty-acyl-ACP hydrolase (FA80ACPHi), EC 3.1.2.21
   H2O + Octanoyl-ACP (n-C8:0ACP) -> H+ + octanoate (n-C8:0) + acyl carrier protein  (cytosol)
   Genes: ECSE_0425

57. enoyl-[acyl-carrier-protein] reductase (NADPH) (n-C16:1) (EAR161y), EC 1.3.1.10
   trans-3-cis-9-palmitoleoyl-[acyl-carrier protein] + NADPH + H+ -> NADP+ + cis-hexadec-9-enoyl-[acyl-carrier protein] (n-C16:1)  (cytosol)
   Genes: ECSE_1340

58. fatty-acyl-ACP hydrolase (FA141ACPHi), EC 3.1.2.14
   H2O + cis-tetradec-7-enoyl-[acyl-carrier protein] (n-C14:1) -> tetradecenoate (n-C14:1) + H+ + acyl carrier protein  (cytosol)
   Genes: ECSE_0425

59. enoyl-[acyl-carrier-protein] reductase (NADPH) (n-C16:0) (EAR160y), EC 1.3.1.10
   trans-Hexadec-2-enoyl-[acyl-carrier protein] + NADPH + H+ -> NADP+ + Palmitoyl-ACP (n-C16:0ACP)  (cytosol)
   Genes: ECSE_1340

60. enoyl-[acyl-carrier-protein] reductase (NADPH) (n-C14:0) (EAR140y), EC 2.3.1.86
   trans-Tetradec-2-enoyl-[acyl-carrier protein] + H+ + NADPH -> NADP+ + Myristoyl-ACP (n-C14:0ACP)  (cytosol)
   Genes: ECSE_1340

61. enoyl-[acyl-carrier-protein] reductase (NADPH) (n-C12:0) (EAR120y), EC 2.3.1.86
   trans-Dodec-2-enoyl-[acyl-carrier protein] + H+ + NADPH -> NADP+ + Dodecanoyl-ACP (n-C12:0ACP)  (cytosol)
   Genes: ECSE_1340

62. enoyl-[acyl-carrier-protein] reductase (NADPH) (n-C10:0) (EAR100y), EC 2.3.1.86
   trans-Dec-2-enoyl-[acyl-carrier protein] + H+ + NADPH -> NADP+ + Decanoyl-ACP (n-C10:0ACP)  (cytosol)
   Genes: ECSE_1340

63. trans-2-decenoyl-ACP isomerase (T2DECAI)
   trans-Dec-2-enoyl-[acyl-carrier protein] <-> cis-dec-3-enoyl-[acyl-carrier protein] (n-C10:1)  (cytosol)
   Genes: ECSE_1015

64. 3-oxoacyl-[acyl-carrier-protein] synthase (n-C12:1) (3OAS121), EC 2.3.1.41
   H+ + Malonyl-[acyl-carrier protein] + cis-dec-3-enoyl-[acyl-carrier protein] (n-C10:1) -> 3-oxo-cis-dodec-5-enoyl-[acyl-carrier protein] + acyl carrier protein + CO2  (cytosol)
   Genes: ECSE_2632

65. 3-oxoacyl-[acyl-carrier-protein] reductase (n-C12:1) (3OAR121), EC 1.1.1.100
   3-oxo-cis-dodec-5-enoyl-[acyl-carrier protein] + H+ + NADPH -> NADP+ + (R)-3-hydroxy-cis-dodec-5-enoyl-[acyl-carrier protein]  (cytosol)
   Genes: ECSE_1157

66. 3-hydroxyacyl-[acyl-carrier-protein] dehydratase (n-C12:1) (3HAD121), EC 4.2.1.61
   (R)-3-hydroxy-cis-dodec-5-enoyl-[acyl-carrier protein] -> trans-3-cis-5-dodecenoyl-[acyl-carrier protein] + H2O  (cytosol)
   Genes: ECSE_0179 or ECSE_1015

67. enoyl-[acyl-carrier-protein] reductase (NADH) (n-C12:1) (EAR121x), EC 1.3.1.9
   trans-3-cis-5-dodecenoyl-[acyl-carrier protein] + H+ + NADH -> NAD+ + cis-dodec-5-enoyl-[acyl-carrier protein] (n-C12:1)  (cytosol)
   Genes: ECSE_1340

68. 3-oxoacyl-[acyl-carrier-protein] synthase (n-C14:1) (3OAS141), EC 2.3.1.41
   H+ + Malonyl-[acyl-carrier protein] + cis-dodec-5-enoyl-[acyl-carrier protein] (n-C12:1) -> acyl carrier protein + CO2 + 3-oxo-cis-myristol-7-eoyl-[acyl-carrier protein]  (cytosol)
   Genes: ECSE_2632

69. 3-oxoacyl-[acyl-carrier-protein] reductase (n-C14:1) (3OAR141), EC 1.1.1.100
   3-oxo-cis-myristol-7-eoyl-[acyl-carrier protein] + H+ + NADPH -> NADP+ + (R)-3-hydroxy-cis-myristol-7-eoyl-[acyl-carrier protein]  (cytosol)
   Genes: ECSE_1157

70. 3-hydroxyacyl-[acyl-carrier-protein] dehydratase (n-C14:1) (3HAD141), EC 4.2.1.61
   (R)-3-hydroxy-cis-myristol-7-eoyl-[acyl-carrier protein] -> trans-3-cis-7-myristoleoyl-[acyl-carrier protein] + H2O  (cytosol)
   Genes: ECSE_1015 or ECSE_0179

71. enoyl-[acyl-carrier-protein] reductase (NADH) (n-C14:1) (EAR141x), EC 1.3.1.9
   trans-3-cis-7-myristoleoyl-[acyl-carrier protein] + H+ + NADH -> NAD+ + cis-tetradec-7-enoyl-[acyl-carrier protein] (n-C14:1)  (cytosol)
   Genes: ECSE_1340

72. enoyl-[acyl-carrier-protein] reductase (NADPH) (n-C14:1) (EAR141y), EC 1.3.1.10
   trans-3-cis-7-myristoleoyl-[acyl-carrier protein] + NADPH + H+ -> NADP+ + cis-tetradec-7-enoyl-[acyl-carrier protein] (n-C14:1)  (cytosol)
   Genes: ECSE_1340

73. enoyl-[acyl-carrier-protein] reductase (NADPH) (n-C12:1) (EAR121y), EC 1.3.1.10
   trans-3-cis-5-dodecenoyl-[acyl-carrier protein] + H+ + NADPH -> NADP+ + cis-dodec-5-enoyl-[acyl-carrier protein] (n-C12:1)  (cytosol)
   Genes: ECSE_1340

74. enoyl-[acyl-carrier-protein] reductase (NADPH) (n-C8:0) (EAR80y), EC 2.3.1.86
   trans-Oct-2-enoyl-[acyl-carrier protein] + NADPH + H+ -> NADP+ + Octanoyl-ACP (n-C8:0ACP)  (cytosol)
   Genes: ECSE_1340

75. enoyl-[acyl-carrier-protein] reductase (NADPH) (n-C6:0) (EAR60y), EC 2.3.1.86
   trans-Hex-2-enoyl-[acyl-carrier protein] + H+ + NADPH -> NADP+ + Hexanoyl-ACP (n-C6:0ACP)  (cytosol)
   Genes: ECSE_1340

76. enoyl-[acyl-carrier-protein] reductase (NADPH) (n-C4:0) (EAR40y), EC 2.3.1.86
   But-2-enoyl-[acyl-carrier protein] + NADPH + H+ -> NADP+ + Butyryl-ACP (n-C4:0ACP)  (cytosol)
   Genes: ECSE_1340

77. D-alanine-D-alanine ligase (reversible) (ALAALAr), EC 6.3.2.4
   ATP + 2 D-Alanine <-> ADP + Phosphate + D-Alanyl-D-alanine + H+  (cytosol)
   Genes: ECSE_0401 or ECSE_0094

78. UDP-N-acetylmuramoyl-L-alanyl-D-glutamyl-meso-2,6-diaminopimeloyl-D-alanyl-D-alanine synthetase (UGMDDS), EC 6.3.2.10
   UDP-N-acetylmuramoyl-L-alanyl-D-gamma-glutamyl-meso-2,6-diaminopimelate + ATP + D-Alanyl-D-alanine -> Phosphate + H+ + UDP-N-acetylmuramoyl-L-alanyl-D-glutamyl-meso-2,6-diaminopimeloyl-D-alanyl-D-alanine + ADP  (cytosol)
   Genes: ECSE_0088

79. phospho-N-acetylmuramoyl-pentapeptide-transferase (meso-2,6-diaminopimelate) (PAPPT3), EC 2.7.8.13
   Undecaprenyl phosphate + UDP-N-acetylmuramoyl-L-alanyl-D-glutamyl-meso-2,6-diaminopimeloyl-D-alanyl-D-alanine -> Undecaprenyl-diphospho-N-acetylmuramoyl-L-alanyl-D-glutamyl-meso-2,6-diaminopimeloyl-D-alanyl-D-alanine + UMP  (cytosol)
   Genes: ECSE_0089

80. UDP-N-acetylglucosamine-N-acetylmuramyl-(pentapeptide)pyrophosphoryl-undecaprenol N-acetylglucosamine transferase (UAGPT3), EC 2.4.1.227
   UDP-N-acetyl-D-glucosamine + Undecaprenyl-diphospho-N-acetylmuramoyl-L-alanyl-D-glutamyl-meso-2,6-diaminopimeloyl-D-alanyl-D-alanine -> UDP + Undecaprenyl-diphospho-N-acetylmuramoyl-(N-acetylglucosamine)-L-ala-D-glu-meso-2,6-diaminopimeloyl-D-ala-D-ala + H+  (cytosol)
   Genes: ECSE_0092

81. Ethanolamine ammonia-lyase (ETHAAL), EC 4.3.1.7
   Ethanolamine -> Acetaldehyde + Ammonium  (cytosol)
   Genes: ECSE_2730 and ECSE_2731

82. fatty-acid-CoA ligase (decanoate transport via vectoral Co-A coupling) (FACOAL100t2pp)
   Decanoate (n-C10:0) [periplasm] + ATP [cytosol] + CoA [cytosol] + H+ [periplasm] -> H+ [cytosol] + AMP [cytosol] + Diphosphate [cytosol] + Decanoyl-CoA (n-C10:0CoA) [cytosol]
   Genes: ECSE_1979 or ECSE_1825

83. fatty-acid-CoA thioesterase (decanoate) (FACOAE100), EC 3.1.2.2
   H2O + Decanoyl-CoA (n-C10:0CoA) -> CoA + Decanoate (n-C10:0) + H+  (cytosol)
   Genes: ECSE_0478

84. fatty-acid-CoA ligase (dodecanoate transport via vectoral Co-A coupling) (FACOAL120t2pp)
   ATP [cytosol] + CoA [cytosol] + H+ [periplasm] + Dodecanoate (n-C12:0) [periplasm] -> AMP [cytosol] + Diphosphate [cytosol] + Dodecanoyl-CoA (n-C12:0CoA) [cytosol] + H+ [cytosol]
   Genes: ECSE_1825 or ECSE_1979

85. fatty-acid-CoA thioesterase (dodecanoate) (FACOAE120), EC 3.1.2.2
   H2O + Dodecanoyl-CoA (n-C12:0CoA) -> CoA + H+ + Dodecanoate (n-C12:0)  (cytosol)
   Genes: ECSE_0478

86. fatty-acid-CoA ligase (tetradecanoate transport via vectoral Co-A coupling) (FACOAL140t2pp)
   ATP [cytosol] + tetradecanoate (n-C14:0) [periplasm] + CoA [cytosol] + H+ [periplasm] -> Tetradecanoyl-CoA (n-C14:0CoA) [cytosol] + AMP [cytosol] + Diphosphate [cytosol] + H+ [cytosol]
   Genes: ECSE_1825 or ECSE_1979

87. fatty-acid-CoA thioesterase (tetradecanoate) (FACOAE140), EC 3.1.2.2
   H2O + Tetradecanoyl-CoA (n-C14:0CoA) -> tetradecanoate (n-C14:0) + CoA + H+  (cytosol)
   Genes: ECSE_0478

88. fatty-acid-CoA ligase (tetradecenoate transport via vectoral Co-A coupling) (FACOAL141t2pp)
   ATP [cytosol] + CoA [cytosol] + tetradecenoate (n-C14:1) [periplasm] + H+ [periplasm] -> Tetradecenoyl-CoA (n-C14:1CoA) [cytosol] + AMP [cytosol] + Diphosphate [cytosol] + H+ [cytosol]
   Genes: ECSE_1825 or ECSE_1979

89. fatty-acid-CoA thioesterase (tetradecenoate) (FACOAE141)
   Tetradecenoyl-CoA (n-C14:1CoA) + H2O -> CoA + tetradecenoate (n-C14:1) + H+  (cytosol)
   Genes: ECSE_0478

90. fatty-acid-CoA ligase (hexadecanoate transport via vectoral Co-A coupling) (FACOAL160t2pp)
   H+ [periplasm] + CoA [cytosol] + ATP [cytosol] + Hexadecanoate (n-C16:0) [periplasm] -> Palmitoyl-CoA (n-C16:0CoA) [cytosol] + Diphosphate [cytosol] + AMP [cytosol] + H+ [cytosol]
   Genes: ECSE_1825 or ECSE_1979

91. fatty-acid-CoA thioesterase (hexadecanoate) (FACOAE160), EC 3.1.2.2, 3.1.2.22
   Palmitoyl-CoA (n-C16:0CoA) + H2O -> CoA + H+ + Hexadecanoate (n-C16:0)  (cytosol)
   Genes: ECSE_0478

92. fatty-acid-CoA ligase (hexadecenoate transport via vectoral Co-A coupling) (FACOAL161t2pp)
   Hexadecenoate (n-C16:1) [periplasm] + H+ [periplasm] + CoA [cytosol] + ATP [cytosol] -> Hexadecenoyl-CoA (n-C16:1CoA) [cytosol] + AMP [cytosol] + H+ [cytosol] + Diphosphate [cytosol]
   Genes: ECSE_1979 or ECSE_1825

93. fatty-acid-CoA thioesterase (hexadecenoate) (FACOAE161)
   H2O + Hexadecenoyl-CoA (n-C16:1CoA) -> CoA + H+ + Hexadecenoate (n-C16:1)  (cytosol)
   Genes: ECSE_0478

94. fatty-acid-CoA ligase (octadecanoate transport via vectoral Co-A coupling) (FACOAL180t2pp)
   ATP [cytosol] + CoA [cytosol] + H+ [periplasm] + octadecanoate (n-C18:0) [periplasm] -> AMP [cytosol] + Diphosphate [cytosol] + H+ [cytosol] + Stearoyl-CoA (n-C18:0CoA) [cytosol]
   Genes: ECSE_1825 or ECSE_1979

95. fatty-acid-CoA thioesterase (octadecanoate) (FACOAE180), EC 3.1.2.2
   H2O + Stearoyl-CoA (n-C18:0CoA) -> octadecanoate (n-C18:0) + CoA + H+  (cytosol)
   Genes: ECSE_0478

96. fatty-acid-CoA ligase (octadecenoate transport via vectoral Co-A coupling) (FACOAL181t2pp)
   H+ [periplasm] + CoA [cytosol] + ATP [cytosol] + octadecenoate (n-C18:1) [periplasm] -> AMP [cytosol] + Diphosphate [cytosol] + Octadecenoyl-CoA (n-C18:1CoA) [cytosol] + H+ [cytosol]
   Genes: ECSE_1979 or ECSE_1825

97. fatty-acid-CoA thioesterase (octadecenoate) (FACOAE181)
   H2O + Octadecenoyl-CoA (n-C18:1CoA) -> octadecenoate (n-C18:1) + CoA + H+  (cytosol)
   Genes: ECSE_0478

98. fatty-acid-CoA ligase (hexanoate transport via vectoral Co-A coupling) (FACOAL60t2pp)
   Hexanoate (n-C6:0) [periplasm] + ATP [cytosol] + CoA [cytosol] + H+ [periplasm] -> AMP [cytosol] + Hexanoyl-CoA (n-C6:0CoA) [cytosol] + H+ [cytosol] + Diphosphate [cytosol]
   Genes: ECSE_1979 or ECSE_1825

99. fatty-acid-CoA thioesterase (hexanoate) (FACOAE60)
   H2O + Hexanoyl-CoA (n-C6:0CoA) -> CoA + Hexanoate (n-C6:0) + H+  (cytosol)
   Genes: ECSE_0478

100. fatty-acid-CoA ligase (octanoate transport via vectoral Co-A coupling) (FACOAL80t2pp)
   ATP [cytosol] + CoA [cytosol] + H+ [periplasm] + octanoate (n-C8:0) [periplasm] -> Octanoyl-CoA (n-C8:0CoA) [cytosol] + Diphosphate [cytosol] + H+ [cytosol] + AMP [cytosol]
   Genes: ECSE_1979 or ECSE_1825

101. fatty-acid-CoA thioesterase (octanoate) (FACOAE80)
   Octanoyl-CoA (n-C8:0CoA) + H2O -> CoA + H+ + octanoate (n-C8:0)  (cytosol)
   Genes: ECSE_0478

102. glucosamine-1-phosphate N-acetyltransferase (G1PACT), EC 2.3.1.157, 2.3.1.4
   Acetyl-CoA + D-Glucosamine 1-phosphate -> N-Acetyl-D-glucosamine 1-phosphate + CoA + H+  (cytosol)
   Genes: ECSE_4020

103. UDP-N-acetylglucosamine diphosphorylase (UAGDP), EC 2.7.7.23
   N-Acetyl-D-glucosamine 1-phosphate + H+ + UTP -> Diphosphate + UDP-N-acetyl-D-glucosamine  (cytosol)
   Genes: ECSE_4020

104. UDP-N-acetylglucosamine:undecaprenylphosphate N-acetylglucosamine -1-phosphate transferase (ACGAMT)
   UDP-N-acetyl-D-glucosamine + Undecaprenyl phosphate -> Undecaprenyl diphospho N-acetyl-glucosamine + UMP  (cytosol)
   Genes: ECSE_4067

105. UDP-N-acetyl-D-mannosaminuronic acid transferase (ACMAMUT), EC 2.4.1.180
   Undecaprenyl diphospho N-acetyl-glucosamine + UDP-N-acetyl-D-mannosaminouronate -> Undecaprenyl-diphospho-N-acetylglucosamine-N-acetylmannosaminuronate + UDP + H+  (cytosol)
   Genes: ECSE_4078

106. dTDP-N-4-acetamido-4,6-dideoxy-D-galactose transferase (AADDGT), EC 2.4.1.325
   dTDP-4-acetamido-4,6-dideoxy-D-galactose + Undecaprenyl-diphospho-N-acetylglucosamine-N-acetylmannosaminuronate -> Undecaprenyl-diphospho N-acetylglucosamine-N-acetylmannosaminuronate-N-acetamido-4,6-dideoxy-D-galactose + dTDP + H+  (cytosol)
   Genes: ECSE_4076

107. UDP-N-acetylglucosamine 2-epimerase (UAG2E), EC 5.1.3.14
   UDP-N-acetyl-D-glucosamine <-> UDP-N-acetyl-D-mannosamine  (cytosol)
   Genes: ECSE_4069

108. UDP-N-acetyl-D-mannosamine oxidoreductase (UACMAMO), EC 1.1.1.336
   2 NAD+ + UDP-N-acetyl-D-mannosamine + H2O -> 3 H+ + 2 NADH + UDP-N-acetyl-D-mannosaminouronate  (cytosol)
   Genes: ECSE_4070

109. UDP-N-acetylglucosamine 1-carboxyvinyltransferase (UAGCVT), EC 2.5.1.7
   UDP-N-acetyl-D-glucosamine + Phosphoenolpyruvate -> Phosphate + UDP-N-acetyl-3-O-(1-carboxyvinyl)-D-glucosamine  (cytosol)
   Genes: ECSE_3473

110. UDP-N-acetylenolpyruvoylglucosamine reductase (UAPGR), EC 1.3.1.98
   UDP-N-acetyl-3-O-(1-carboxyvinyl)-D-glucosamine + H+ + NADPH -> NADP+ + UDP-N-acetylmuramate  (cytosol)
   Genes: ECSE_4263

111. UDP-N-acetylmuramoyl-L-alanine synthetase (UAMAS), EC 6.3.2.8
   ATP + UDP-N-acetylmuramate + L-Alanine -> UDP-N-acetylmuramoyl-L-alanine + Phosphate + H+ + ADP  (cytosol)
   Genes: ECSE_0093

112. UDP-N-acetylmuramoyl-L-alanyl-D-glutamate synthetase (UAMAGS), EC 6.3.2.9
   UDP-N-acetylmuramoyl-L-alanine + ATP + D-Glutamate -> Phosphate + H+ + UDP-N-acetylmuramoyl-L-alanyl-D-glutamate + ADP  (cytosol)
   Genes: ECSE_0090

113. UDP-N-acetylmuramoyl-L-alanyl-D-glutamyl-meso-2,6-diaminopimelate synthetase (UAAGDS), EC 6.3.2.13
   meso-2,6-Diaminoheptanedioate + ATP + UDP-N-acetylmuramoyl-L-alanyl-D-glutamate -> UDP-N-acetylmuramoyl-L-alanyl-D-gamma-glutamyl-meso-2,6-diaminopimelate + Phosphate + H+ + ADP  (cytosol)
   Genes: ECSE_0087

114. glucose-1-phosphate thymidylyltransferase (G1PTT), EC 2.7.7.24
   D-Glucose 1-phosphate + dTTP + H+ -> dTDPglucose + Diphosphate  (cytosol)
   Genes: ECSE_4072

115. dTDPglucose 4,6-dehydratase (TDPGDH), EC 4.2.1.46
   dTDPglucose -> H2O + dTDP-4-dehydro-6-deoxy-D-glucose  (cytosol)
   Genes: ECSE_4071

116. dTDP-4-amino-4,6-dideoxy-D-glucose transaminase (TDPAGTA), EC 2.6.1.59
   L-Glutamate + dTDP-4-dehydro-6-deoxy-D-glucose -> dTDP-4-amino-4,6-dideoxy-D-galactose + 2-Oxoglutarate  (cytosol)
   Genes: ECSE_4074

117. dTDP-4-amino-4,6-dideoxy-D-glucose acetyltransferase (TDPADGAT), EC 2.3.1.210
   Acetyl-CoA + dTDP-4-amino-4,6-dideoxy-D-galactose -> dTDP-4-acetamido-4,6-dideoxy-D-galactose + CoA + H+  (cytosol)
   Genes: ECSE_4073

118. UTP-glucose-1-phosphate uridylyltransferase (irreversible) (GALUi), EC 2.7.7.64, 2.7.7.9
   H+ + UTP + D-Glucose 1-phosphate -> UDPglucose + Diphosphate  (cytosol)
   Genes: ECSE_1286

119. UDPglucose 6-dehydrogenase (UDPGD), EC 1.1.1.22
   2 NAD+ + H2O + UDPglucose -> 3 H+ + UDP-D-glucuronate + 2 NADH  (cytosol)
   Genes: ECSE_2302

120. glutamine-fructose-6-phosphate transaminase (GF6PTA), EC 2.6.1.16
   L-Glutamine + D-Fructose 6-phosphate -> L-Glutamate + D-Glucosamine 6-phosphate  (cytosol)
   Genes: ECSE_4019

121. phosphoglucosamine mutase (PGAMT), EC 5.4.2.10
   D-Glucosamine 1-phosphate <-> D-Glucosamine 6-phosphate  (cytosol)
   Genes: ECSE_3460

122. glutamate racemase (GLUR), EC 5.1.1.3
   D-Glutamate <-> L-Glutamate  (cytosol)
   Genes: ECSE_4262

123. myo-inositol 1-phosphatase (MI1PP), EC 3.1.3.25
   H2O + 1D-myo-Inositol 1-phosphate -> Phosphate + myo-Inositol  (cytosol)
   Genes: ECSE_2820

124. undecaprenyl-diphosphatase (UDCPDP)
   H2O + Undecaprenyl diphosphate -> Phosphate + Undecaprenyl phosphate + H+  (cytosol)
   Genes: ECSE_0899 or ECSE_1328 or ECSE_3337

125. Undecaprenyl phosphate 4-amino-4-deoxy L-arabinose synthase (UPLA4NT)
   uridine 5''-diphospho-{beta}-4-deoxy-4-amino-L-arabinose + Undecaprenyl phosphate -> UDP + undecaprenyl phosphate-4-amino-4-deoxy-L-arabinose  (cytosol)
   Genes: ECSE_2513

126. undecaprenyl-diphosphatase (periplasm) (UDCPDPpp)
   Undecaprenyl diphosphate + H2O -> Undecaprenyl phosphate + H+ + Phosphate  (periplasm)
   Genes: ECSE_1328 or ECSE_3337 or ECSE_0899

127. GDP-4-dehydro-6-deoxy-D-mannose epimerase (GDMANE), EC 5
   GDP-4-dehydro-6-deoxy-D-mannose -> GDP-4-oxo-L-fucose  (cytosol)
   Genes: ECSE_2326

128. GDP-4-oxo-L-fucose reductase (GOFUCR), EC 1.1.1.271
   GDP-4-oxo-L-fucose + H+ + NADPH -> NADP+ + GDP-L-fucose  (cytosol)
   Genes: ECSE_2326

129. GDP-mannose mannosyl hydrolase (GDPMNH)
   GDP-D-mannose + H2O -> D-Mannose + GDP + H+  (cytosol)
   Genes: ECSE_2310

130. GDP-mannose phyrophosphatase (GDPMNP), EC 3.6.1.-, 3.6.1.21
   GDP-D-mannose + H2O -> GMP + D-Mannose 1-phosphate + 2 H+  (cytosol)
   Genes: ECSE_2748

131. mannose-1-phosphate guanylyltransferase (GDP) (MAN1PT2), EC 2.7.7.22
   D-Mannose 1-phosphate + GDP + H+ -> GDP-D-mannose + Phosphate  (cytosol)
   Genes: ECSE_2323

132. GDP-D-mannose dehydratase (GMAND), EC 4.2.1.47
   GDP-D-mannose -> H2O + GDP-4-dehydro-6-deoxy-D-mannose  (cytosol)
   Genes: ECSE_2327

Genes: ECSE_1015, ECSE_0179, ECSE_1157, ECSE_2632, ECSE_1159, ECSE_3093, ECSE_1158, ECSE_4076, ECSE_4067, ECSE_4078, ECSE_0401, ECSE_0094, ECSE_1340, ECSE_2730, ECSE_2731, ECSE_0425, ECSE_0478, ECSE_1979, ECSE_1825, ECSE_4020, ECSE_4072, ECSE_1286, ECSE_2326, ECSE_2310, ECSE_2748, ECSE_4019, ECSE_4262, ECSE_2327, ECSE_2323, ECSE_2820, ECSE_0089, ECSE_3460, ECSE_4073, ECSE_4074, ECSE_4071, ECSE_0087, ECSE_4070, ECSE_4069, ECSE_3473, ECSE_0092, ECSE_0090, ECSE_0093, ECSE_4263, ECSE_0899, ECSE_1328, ECSE_3337, ECSE_2302, ECSE_0088, ECSE_2513